Chlorocyclohexane and chlorobenzene degradation in an organism or community that the file does not name
Subsystem of 1496.3068.PATRIC.KEGGprot.bhi (csbl/cdifficile_diet_interactions), a genome-scale metabolic model of an organism or community that the file does not name. It holds 7 reactions and 3 genes.
The model file names no subsystems; reactions are grouped by the subsystem or pathway that their identifiers have in BiGG, VMH, KEGG or MetaCyc, so a group may be only a fragment of its pathway.
Gene identifiers with a prefix, such as cdf:CD630_17350, appear to be sequence matches in KEGG and can belong to other species.

1. Chloroacetic acid halidohydrolase (rxn03599_c), EC 3.8.1.2, 3.8.1.3
   Chloroacetic acid + H2O <-> Cl- + Glycolate + H+  (cytosol)
   Genes: cdf:CD630_17350

2. rxn03691 (rxn03691_c), EC 5.5.1.1
   3-Chloro-cis,cis-muconate + H+ <-> Protoanemonin + CO2 + Cl-  (cytosol)
   Genes: bkw:BkAM31D_16425

3. Protoanemonin lactonohydrolase (rxn03800_c), EC 3.1.1.45
   Protoanemonin + H2O <-> cis-Acetylacrylate + H+  (cytosol)
   Genes: aber:BSR55_07220

4. 4-carboxymethylenebut-2-en-4-olide lactonohydrolase (rxn38509_c), EC 3.1.1.45
   trans-4-Carboxymethylenebut-2-en-4-olide + H2O <-> Maleylacetate + H+  (cytosol)
   Genes: aber:BSR55_07220

5. 4-Carboxymethylenebut-2-en-4-olide lactonohydrolase (rxn38059_c), EC 3.1.1.45
   4-Carboxymethylenebut-2-en-4-olide + H2O <-> H+ + Maleylacetate  (cytosol)
   Genes: aber:BSR55_07220

6. 4-carboxymethylenebut-2-en-4-olide lactonohydrolase (rxn04650_c), EC 3.1.1.45
   2,5-Dichloro-carboxymethylenebut-2-en-4-olide + H2O -> 2,5-Dichloro-4-oxohex-2-enedioate + H+  (cytosol)
   Genes: aber:BSR55_07220

7. 2,3,5-trichlorodienelactone lactonohydrolase (rxn15998_c), EC 3.1.1.45
   2,3,5-Trichlorodienelactone + H2O -> 2,3,5-Trichloromaleylacetate + H+  (cytosol)
   Genes: aber:BSR55_07220

Genes: cdf:CD630_17350, aber:BSR55_07220, bkw:BkAM31D_16425